Valine, leucine, and isoleucine metabolism in Shigella flexneri 2747 71
Subsystem of AGORA2 Shigella flexneri 2747 71, a genome-scale metabolic model of Shigella flexneri 2747 71, version 2.01. It holds 29 reactions and 28 genes.

1. acyl-CoA dehydrogenase (Isobutiryl-CoA), EC 1.3.8.1
   2 isobutyryl-CoA(4-) + O2 => 2 2-Methylprop-2-enoyl-CoA + 2 H2O  (cytosol)
   Genes: SF274771_0335

2. dihydroxy-acid dehydratase (2,3-dihydroxy-3-methylbutanoate), EC 4.2.1.9
   (R)-2,3-Dihydroxy-3-methylbutanoate => 3-methyl-2-oxobutanoate + H2O  (cytosol)
   Genes: 766157.3.4244.peg

3. 3-methyl-2-oxobutanoate synthase, EC 2.3.3.13, 4.1.3.12
   3-Carboxy-3-hydroxy-4-methylpentanoate + CoA + H+ <=> 3-methyl-2-oxobutanoate + Acetyl-CoA + H2O  (cytosol)
   Genes: 766157.3.65.peg

4. Valine Transaminase, EC 2.6.1.42, 2.6.1.6
   2-Oxoglutarate + L-valine <=> 3-methyl-2-oxobutanoate + L-glutamate  (cytosol)
   Genes: 766157.3.4245_18.peg

5. Valine-pyruvate aminotransferase, reversible, EC 2.6.1.66
   Pyruvate + L-valine <=> 3-methyl-2-oxobutanoate + L-alanine  (cytosol)
   Genes: 766157.3.4498.peg

6. Isoleucine Transaminase, EC 2.6.1.42
   2-Oxoglutarate + L-isoleucine <=> 3-methyl-2-oxopentanoate + L-glutamate  (cytosol)
   Genes: 766157.3.4245_18.peg

7. 2-oxoisovalerate dehydrogenase (acylating; 3-methyl-2-oxopentanoate), EC 1.2.1.25
   3-methyl-2-oxopentanoate + CoA + NAD+ => 2-methylbutanoyl-CoA(4-) + CO2 + NADH  (cytosol)

8. (S)-2-methylbutanoyl-CoA:oxygen 2,3-oxidoreductase, EC 1.3.8.1
   2 2-methylbutanoyl-CoA(4-) + O2 => 2 2-methylcrotonoyl-CoA(4-) + 2 H2O  (cytosol)
   Genes: SF274771_0335

9. Leucine Transaminase, EC 2.6.1.42, 2.6.1.6, 2.6.1.67
   2-Oxoglutarate + L-leucine <=> 4-methyl-2-oxopentanoate + L-glutamate  (cytosol)
   Genes: 766157.3.4245_18.peg

10. 2-oxoisovalerate dehydrogenase (acylating; 4-methyl-2-oxopentaoate), EC 1.2.1.25
   4-methyl-2-oxopentanoate + CoA + NAD+ <=> CO2 + Isovaleryl-CoA + NADH  (cytosol)

11. 3 hydroxyisobutyrate dehydrogenase, EC 1.1.1.31
   3-hydroxy-2-methylpropanoate + NAD+ => 2-methyl-3-oxopropanoate + H+ + NADH  (cytosol)
   Genes: SF274771_2865 or SF274771_4306

12. (2R,3S)-3-methylmalate:NAD+ oxidoreductase
   D-erythro-3-Methylmalate + NAD+ => 2-Oxobutanoate + CO2 + NADH  (cytosol)
   Genes: 766157.3.64.peg

13. (S)-2-Aceto-2-hydroxybutanoate pyruvate-lyase (carboxylating), EC 2.2.1.6
   2-Oxobutanoate + Hydroxy ethyl Thiamin diphosphate <=> (S)-2-Aceto-2-hydroxybutanoate + Thiamine diphosphate  (cytosol)
   Genes: 766157.3.4246_7.peg or 766157.3.4247_6.peg or 766157.3.4306_7.peg or 766157.3.4307_6.peg or 766157.3.68_6.peg or 766157.3.69_7.peg

14. (S)-2-Aceto-2-hydroxybutanoate isomerase, EC 1.1.1.86, 5.4.99.3
   (S)-2-Aceto-2-hydroxybutanoate <=> (R)-3-Hydroxy-3-methyl-2-oxopentanoate  (cytosol)
   Genes: SF274771_4384

15. (R)-2,3-Dihydroxy-3-methylpentanoate:NADP+ oxidoreductase, EC 1.1.1.86
   (R)-2,3-Dihydroxy-3-methylpentanoate + NADP+ <=> (R)-3-Hydroxy-3-methyl-2-oxopentanoate + H+ + NADPH  (cytosol)
   Genes: SF274771_4384

16. ketol-acid reductoisomerase (2-Acetolactate), EC 1.1.1.86
   (S)-2-Aceto-2-hydroxybutanoate + H+ + NADPH <=> (R)-2,3-Dihydroxy-3-methylpentanoate + NADP+  (cytosol)
   Genes: 766157.3.4241.peg

17. Dihydroxy-acid dehydratase (2,3-dihydroxy-3-methylpentanoate), EC 4.2.1.9
   (R)-2,3-Dihydroxy-3-methylpentanoate => 3-methyl-2-oxopentanoate + H2O  (cytosol)
   Genes: 766157.3.4244.peg

18. pyruvatethiamin diphosphate acetaldehydetransferase, EC 2.2.1.6
   H+ + Pyruvate + Thiamine diphosphate => CO2 + Hydroxy ethyl Thiamin diphosphate  (cytosol)
   Genes: ((SF274771_4456 or SF274771_0070 or SF274771_4389) and (SF274771_4390 or SF274771_4457 or SF274771_0069)) or SF274771_0107

19. 2-Acetolactate pyruvate-lyase (carboxylating), EC 2.2.1.6
   (S)-2-Acetolactate + Thiamine diphosphate <=> Hydroxy ethyl Thiamin diphosphate + Pyruvate  (cytosol)
   Genes: 766157.3.4246_7.peg or 766157.3.4247_6.peg or 766157.3.4306_7.peg or 766157.3.4307_6.peg or 766157.3.68_6.peg or 766157.3.69_7.peg

20. Lipoamide synthase, EC 1.2.4.1
   S-Acetyldihydrolipoamide + Thiamine diphosphate => Hydroxy ethyl Thiamin diphosphate + lipoamide  (cytosol)
   Genes: SF274771_0107

21. 3-isopropylmalate dehydrogenase (EC 1.1.1.85)
   3-Carboxy-2-hydroxy-4-methylpentanoate + NAD+ <=> 3-Carboxy-4-methyl-2-oxopentanoate + H+ + NADH  (cytosol)
   Genes: 766157.3.64.peg

22. 2-Oxo-4-methyl-3-carboxypentanoate decarboxylation, EC 1.1.1.85
   3-Carboxy-4-methyl-2-oxopentanoate + H+ => 4-methyl-2-oxopentanoate + CO2  (cytosol)

23. 3-isopropylmalate dehydratase, EC 4.2.1.33
   3-Carboxy-2-hydroxy-4-methylpentanoate <=> 2-Isopropylmaleate + H2O  (cytosol)
   Genes: 766157.3.62_16.peg or 766157.3.63_15.peg

24. 2-isopropylmalate hydratase, EC 4.2.1.33
   2-Isopropylmaleate + H2O <=> 3-Carboxy-3-hydroxy-4-methylpentanoate  (cytosol)
   Genes: 766157.3.62_16.peg or 766157.3.63_15.peg

25. ketol-acid reductoisomerase (2,3-dihydroxy-3-methylbutanoate), EC 1.1.1.86
   (R)-2,3-Dihydroxy-3-methylbutanoate + NADP+ <=> (S)-2-Acetolactate + H+ + NADPH  (cytosol)
   Genes: 766157.3.4241.peg

26. (S)-2-Acetolactate isomerase, EC 5.4.99.3, 1.1.1.86
   (S)-2-Acetolactate <=> 2-Oxo-3-hydroxyisovalerate  (cytosol)
   Genes: 766157.3.4241.peg

27. ketol-acid reductoisomerase (2,3-dihydroxy-3-methylbutanoate), EC 1.1.1.86
   (R)-2,3-Dihydroxy-3-methylbutanoate + NADP+ <=> 2-Oxo-3-hydroxyisovalerate + H+ + NADPH  (cytosol)
   Genes: 766157.3.4241.peg

28. 2-Methylacetyl-CoA thiolase, EC 2.3.1.16
   2-methylacetoacetyl-CoA(4-) + CoA => Acetyl-CoA + Propanoyl-CoA  (cytosol)
   Genes: SF274771_4307 or SF274771_2866

29. Methylmalonyl Coenzyme A Decarboxylase, EC 4.1.1.9
   H+ + (S)-methylmalonyl-CoA(5-) => CO2 + Propanoyl-CoA  (cytosol)
   Genes: SF274771_3495